HS (PaulineGHG/aucomana): glycogen biosynthesis III (from alpha-maltose 1-phosphate)
Organism: an organism or community that the file does not name
4 reactions and 5 genes.

reaction | equation | compartment | EC | gene rule | PMID
phosphoglucomutase, alpha-D-glucose phosphate-specific | α-D-glucopyranose 1-phosphate <-> D-glucopyranose 6-phosphate | cytosol | - | (EcHS_A0735) or (EcHS_A3368) | -
RXN-761 | ADP-α-D-glucose + D-glucopyranose 6-phosphate -> α,α-trehalose 6-phosphate + H+ + ADP | cytosol | - | EcHS_A1993 | -
trehalose-phosphatase | α,α-trehalose 6-phosphate + H2O -> α,α-trehalose + phosphate | cytosol | - | EcHS_A1994 | -
1,4-alpha-glucan branching enzyme | a (1→4)-α-D-glucan -> a GlgE-glycogen | cytosol | - | EcHS_A3632 | -